Cardiolipin Biosynthesis CL(14:0/20:2(11Z,14Z)/14:0/22:5(7Z,10Z,13Z,16Z,19Z)) (SMP0201674)

Organism: Homo sapiens
Category: Metabolite Pathway / Metabolic

Summary:
Cardiolipin (CL) is an important component of the inner mitochondrial membrane where it constitutes about 20% of the total lipid composition. It is essential for the optimal function of numerous enzymes that are involved in mitochondrial energy metabolism (Wikipedia). Cardiolipin biosynthesis occurs mainly in the mitochondria, but there also exists an alternative synthesis route for CDP-diacylglycerol that takes place in the endoplasmic reticulum. This second route may supplement this pathway. All membrane-localized enzymes are coloured dark green in the image. First, dihydroxyacetone phosphate (or glycerone phosphate) from glycolysis is used by the cytosolic enzyme glycerol-3-phosphate dehydrogenase [NAD(+)] to synthesize sn-glycerol 3-phosphate. Second, the mitochondrial outer membrane enzyme glycerol-3-phosphate acyltransferase esterifies an acyl-group to the sn-1 position of sn-glycerol 3-phosphate to form 1-acyl-sn-glycerol 3-phosphate (lysophosphatidic acid or LPA). Third, the enzyme 1-acyl-sn-glycerol-3-phosphate acyltransferase converts LPA into phosphatidic acid (PA or 1,2-diacyl-sn-glycerol 3-phosphate) by esterifying an acyl-group to the sn-2 position of the glycerol backbone. PA is then transferred to the inner mitochondrial membrane to continue cardiolipin synthesis. Fourth, magnesium-dependent phosphatidate cytidylyltransferase catalyzes the conversion of PA into CDP-diacylglycerol. Fifth, CDP-diacylglycerol--glycerol-3-phosphate 3-phosphatidyltransferase synthesizes phosphatidylglycerophosphate (PGP). Sixth, phosphatidylglycerophosphatase and protein-tyrosine phosphatase dephosphorylates PGP to form phosphatidylglycerol (PG). Last, cardiolipin synthase catalyzes the synthesis of cardiolipin by transferring a phosphatidyl group from a second CDP-diacylglycerol to PG. It requires a divalent metal cation cofactor.

Reactions among these elements:
1. Dihydroxyacetone phosphate + NADH => Glycerol 3-phosphate + NAD; catalysed by Glycerol-3-phosphate dehydrogenase [NAD(+)], cytoplasmic (GPD1)
2. Tetradecanoyl-CoA  + Glycerol 3-phosphate => Coenzyme A + LysoPA(14:0/0:0); catalysed by Glycerol-3-phosphate acyltransferase (GPAM), glycerol-3-phosphate acyltransferase
3. LysoPA(14:0/0:0) + Eicosadienoyl-CoA => Coenzyme A + PA(14:0/20:2(11Z,14Z)); catalysed by 1-Acyl-sn-glycerol-3-phosphate acyltransferase epsilon

Proteins:
Glycerol-3-phosphate dehydrogenase [NAD(+)], cytoplasmic (GPD1, P21695); 1-Acyl-sn-glycerol-3-phosphate acyltransferase epsilon (AGPAT5, Q9NUQ2); Phosphatidate cytidylyltransferase 2 (CDS2, O95674); CDP-diacylglycerol--glycerol-3-phosphate 3-phosphatidyltransferase, mitochondrial (PGS1, Q32NB8); Phosphatidylglycerophosphatase and protein-tyrosine phosphatase 1 (PTPMT1, Q8WUK0); Cardiolipin synthase (CRLS1, Q9UJA2); Glycerol-3-phosphate acyltransferase

Genes in the diagram:
GPAM

Metabolites:
Coenzyme A; Cytidine monophosphate; Cytidine triphosphate; Dihydroxyacetone phosphate; Eicosadienoyl-CoA; Glycerol 3-phosphate; Hydrogen Ion; LysoPA(14:0/0:0); NAD; NADH; PA(14:0/20:2(11Z,14Z)); PG(16:0/16:0); Phosphate; Pyrophosphate; Tetradecanoyl-CoA ; Water

References:
PMID 16678169, PMID 21173190, PMID 22409430, PMID 16460752, PMID 24549054, PMID 7772607, PMID 14702039, PMID 17974005